# Nucleotide metabolism - Avibacterium paragallinarum
KEGG pathway apag01232
Organism: Avibacterium paragallinarum (Prokaryotes > Bacteria > other Gammaproteobacteria > Avibacterium)
Derived from the reference map by orthology, which does not show that the pathway is active here.
Class: Pathway map

Deoxyribonucleotide biosynthesis, ADP/GDP/CDP/UDP => dATP/dGTP/dCTP/dUTP (module M00053, complete in this genome)
(1) ADP => dADP. dADP + Thioredoxin disulfide + H2O <=> Thioredoxin + ADP (R02017, EC 1.17.4.1). Catalysed by ribonucleoside-diphosphate reductase alpha chain: EIA51_06595; ribonucleoside-diphosphate reductase beta chain: EIA51_05670.
(2) dADP <=> dATP. ATP + dADP <=> ADP + dATP (R01137, EC 2.7.4.6). Catalysed by nucleoside-diphosphate kinase: EIA51_09085.
(3) New starting compound: GDP => dGDP. dGDP + Thioredoxin disulfide + H2O <=> GDP + Thioredoxin (R02019, EC 1.17.4.1). Catalysed by ribonucleoside-diphosphate reductase alpha chain: EIA51_06595; ribonucleoside-diphosphate reductase beta chain: EIA51_05670.
(4) dGDP <=> dGTP. ATP + dGDP <=> ADP + dGTP (R01857, EC 2.7.4.6). Catalysed by nucleoside-diphosphate kinase: EIA51_09085.
(5) New starting compound: CDP => dCDP. dCDP + Thioredoxin disulfide + H2O <=> Thioredoxin + CDP (R02024, EC 1.17.4.1). Catalysed by ribonucleoside-diphosphate reductase alpha chain: EIA51_06595; ribonucleoside-diphosphate reductase beta chain: EIA51_05670.
(6) dCDP <=> dCTP. ATP + dCDP <=> ADP + dCTP (R02326, EC 2.7.4.6). Catalysed by nucleoside-diphosphate kinase: EIA51_09085.
(7) New starting compound: UDP <=> dUDP. dUDP + Thioredoxin disulfide + H2O <=> Thioredoxin + UDP (R02018, EC 1.17.4.1). Catalysed by ribonucleoside-diphosphate reductase alpha chain: EIA51_06595; ribonucleoside-diphosphate reductase beta chain: EIA51_05670.
(8) dUDP <=> dUTP. ATP + dUDP <=> ADP + dUTP (R02331, EC 2.7.4.6). Catalysed by nucleoside-diphosphate kinase: EIA51_09085.

Pyrimidine deoxyribonucleotide biosynthesis, UDP => dTTP (module M00938, complete in this genome)
(1) UDP <=> dUDP. Reaction R02018 (EIA51_06595, EIA51_05670), as in step 7 of module M00053.
(2) dUDP <=> dUTP. Reaction R02331 (EIA51_09085), as in step 8 of module M00053.
(3) dUTP => dUMP. dUTP + H2O <=> dUMP + Diphosphate (R02100, EC 3.6.1.23). Catalysed by dUTP diphosphatase: EIA51_02895.
(4) dUMP => dTMP. dUMP + 5,10-Methylenetetrahydrofolate <=> Dihydrofolate + dTMP (R02101, EC 2.1.1.45). Catalysed by thymidylate synthase: EIA51_08765.
(5) dTMP => dTDP. ATP + dTMP <=> ADP + dTDP (R02094, EC 2.7.4.9). Catalysed by dTMP kinase: EIA51_09490.
(6) dTDP <=> dTTP. ATP + dTDP <=> ADP + dTTP (R02093, EC 2.7.4.6). Catalysed by nucleoside-diphosphate kinase: EIA51_09085.

Guanine ribonucleotide biosynthesis, IMP => GDP,GTP (module M00050, complete in this genome)
(1) IMP => Xanthosine 5'-phosphate. IMP + NAD+ + H2O <=> Xanthosine 5'-phosphate + NADH + H+ (R01130, EC 1.1.1.205). Catalysed by IMP dehydrogenase: guaB (EIA51_07510).
(2) Xanthosine 5'-phosphate => GMP. ATP + Xanthosine 5'-phosphate + Ammonia <=> AMP + Diphosphate + GMP (R01230, EC 6.3.5.2). Catalysed by GMP synthase (glutamine-hydrolysing): EIA51_07530. Alternatively: ATP + Xanthosine 5'-phosphate + L-Glutamine + H2O <=> AMP + Diphosphate + GMP + L-Glutamate (R01231, EC 6.3.5.2). Catalysed by GMP synthase (glutamine-hydrolysing): EIA51_07530.
(3) GMP <=> GDP. ATP + GMP <=> ADP + GDP (R00332, EC 2.7.4.8). Catalysed by guanylate kinase: EIA51_03180.
(4) GDP <=> GTP. ATP + GDP <=> ADP + GTP (R00330, EC 2.7.4.6). Catalysed by nucleoside-diphosphate kinase: EIA51_09085.

Pyrimidine ribonucleotide biosynthesis, UMP => UDP/UTP,CDP/CTP (module M00052, complete in this genome)
(1) UMP <=> UDP. ATP + UMP <=> ADP + UDP (R00158, EC 2.7.4.22). Catalysed by uridylate kinase: EIA51_08725.
(2) UDP <=> UTP. ATP + UDP <=> ADP + UTP (R00156, EC 2.7.4.6). Catalysed by nucleoside-diphosphate kinase: EIA51_09085.
(3) UTP => CTP. ATP + UTP + Ammonia <=> ADP + Orthophosphate + CTP (R00571, EC 6.3.4.2). Catalysed by CTP synthase: pyrG (EIA51_00215). Alternatively: ATP + UTP + L-Glutamine + H2O <=> ADP + Orthophosphate + CTP + L-Glutamate (R00573, EC 6.3.4.2). Catalysed by CTP synthase: pyrG.
(4) CTP <=> CDP. ATP + CDP <=> ADP + CTP (R00570, EC 2.7.4.6). Catalysed by nucleoside-diphosphate kinase: EIA51_09085.

Adenine ribonucleotide biosynthesis, IMP => ADP,ATP (module M00049, complete in this genome)
(1) IMP => N6-(1,2-Dicarboxyethyl)-AMP. GTP + IMP + L-Aspartate <=> GDP + Orthophosphate + N6-(1,2-Dicarboxyethyl)-AMP (R01135, EC 6.3.4.4). Catalysed by adenylosuccinate synthase: purA (EIA51_03700).
(2) N6-(1,2-Dicarboxyethyl)-AMP => AMP. N6-(1,2-Dicarboxyethyl)-AMP <=> Fumarate + AMP (R01083, EC 4.3.2.2). Catalysed by adenylosuccinate lyase: EIA51_00180.
(3) AMP <=> ADP. ATP + AMP <=> 2 ADP (R00127, EC 2.7.4.3). Catalysed by adenylate kinase: EIA51_03790.
(4) ADP <=> ATP. ATP + NDP <=> ADP + Nucleoside triphosphate (R00331, EC 2.7.4.6). Catalysed by nucleoside-diphosphate kinase: EIA51_09085.

Adenine ribonucleotide degradation, AMP => Urate (module M00958, partly present)
(1) AMP => IMP. Reaction R00181. No gene is listed for this step.
(2) IMP => Inosine. IMP + H2O <=> Inosine + Orthophosphate (R01126, EC 3.1.3.5). Catalysed by 5'/3'-nucleotidase: surE (EIA51_09180).
(3) From the substrate of step 1: AMP => Adenosine. AMP + H2O <=> Adenosine + Orthophosphate (R00183, EC 3.1.3.5). Catalysed by 5'/3'-nucleotidase: surE.
(4) Adenosine => Inosine. Adenosine + H2O <=> Inosine + Ammonia (R01560, EC 3.5.4.4). Catalysed by purine-nucleoside/S-methyl-5'-thioadenosine phosphorylase / adenosine deaminase: pgeF (EIA51_10645).
(5) Inosine <=> Hypoxanthine. Inosine + Orthophosphate <=> Hypoxanthine + alpha-D-Ribose 1-phosphate (R01863, EC 2.4.2.1). Catalysed by purine-nucleoside phosphorylase: deoD (EIA51_09565); purine-nucleoside/S-methyl-5'-thioadenosine phosphorylase / adenosine deaminase: pgeF.
(6) Hypoxanthine => Xanthine. Reaction R01768 or R01769. No gene is listed for this step.
(7) Xanthine => Urate. Reaction R02103 or R02107. No gene is listed for this step.

Guanine ribonucleotide degradation, GMP => Urate (module M00959, partly present)
(1) GMP => Guanosine. GMP + H2O <=> Guanosine + Orthophosphate (R01227, EC 3.1.3.5). Catalysed by 5'/3'-nucleotidase: surE.
(2) Guanosine <=> Guanine. Guanosine + Orthophosphate <=> Guanine + alpha-D-Ribose 1-phosphate (R02147, EC 2.4.2.1). Catalysed by purine-nucleoside phosphorylase: deoD; purine-nucleoside/S-methyl-5'-thioadenosine phosphorylase / adenosine deaminase: pgeF.
(3) Guanine => Xanthine. Reaction R01676. No gene is listed for this step.
(4) Xanthine => Urate. Reaction R02103 or R02107. No gene is listed for this step.

Further reactions
- AMP => Adenine. AMP + H2O <=> Adenine + D-Ribose 5-phosphate (R00182, EC 3.2.2.4). Catalysed by pyrimidine/purine-5'-nucleotide nucleosidase: EIA51_06165.
- Adenine <=> AMP. AMP + Diphosphate <=> Adenine + 5-Phospho-alpha-D-ribose 1-diphosphate (R00190, EC 2.4.2.7). Catalysed by adenine phosphoribosyltransferase: EIA51_07295.
- Hypoxanthine => IMP. IMP + Diphosphate <=> Hypoxanthine + 5-Phospho-alpha-D-ribose 1-diphosphate (R01132, EC 2.4.2.8). Catalysed by hypoxanthine phosphoribosyltransferase: hpt (EIA51_09970).
- dGTP => Deoxyguanosine. dGTP + H2O <=> Deoxyguanosine + Triphosphate (R01856, EC 3.1.5.1). Catalysed by dGTPase: EIA51_05960.
- dGMP => Deoxyguanosine. dGMP + H2O <=> Deoxyguanosine + Orthophosphate (R01968, EC 3.1.3.5). Catalysed by 5'/3'-nucleotidase: surE.
- Deoxyguanosine <=> Guanine. Deoxyguanosine + Orthophosphate <=> Guanine + 2-Deoxy-D-ribose 1-phosphate (R01969, EC 2.4.2.1). Catalysed by purine-nucleoside phosphorylase: deoD.
- Guanine => GMP. GMP + Diphosphate <=> Guanine + 5-Phospho-alpha-D-ribose 1-diphosphate (R01229, EC 2.4.2.22, 2.4.2.8). Catalysed by hypoxanthine phosphoribosyltransferase: hpt; xanthine phosphoribosyltransferase: EIA51_00410.
- dGMP <=> dGDP. ATP + dGMP <=> ADP + dGDP (R02090, EC 2.7.4.8). Catalysed by guanylate kinase: EIA51_03180.
- CMP => Cytosine. CMP + H2O <=> Cytosine + D-Ribose 5-phosphate (R00510, EC 3.2.2.10). Catalysed by pyrimidine/purine-5'-nucleotide nucleosidase: EIA51_06165.
- Uracil => UMP. UMP + Diphosphate <=> Uracil + 5-Phospho-alpha-D-ribose 1-diphosphate (R00966, EC 2.4.2.9). Catalysed by uracil phosphoribosyltransferase: EIA51_09290; pyrimidine operon attenuation protein / uracil phosphoribosyltransferase: pyrR (EIA51_08620).
- UMP => Uridine. UMP + H2O <=> Uridine + Orthophosphate (R00963, EC 3.1.3.5). Catalysed by 5'/3'-nucleotidase: surE.
- Uridine => UMP. ATP + Uridine <=> ADP + UMP (R00964, EC 2.7.1.48). Catalysed by uridine kinase: EIA51_03235.
- UMP => Uracil. UMP + H2O <=> Uracil + D-Ribose 5-phosphate (R12955, EC 3.2.2.10). Catalysed by pyrimidine/purine-5'-nucleotide nucleosidase: EIA51_06165.
- Uridine => UMP. GTP + Uridine <=> GDP + UMP (R00968, EC 2.7.1.48). Catalysed by uridine kinase: EIA51_03235.
- CMP => Cytidine. CMP + H2O <=> Cytidine + Orthophosphate (R00511, EC 3.1.3.5). Catalysed by 5'/3'-nucleotidase: surE.
- Cytidine => CMP. ATP + Cytidine <=> ADP + CMP (R00513, EC 2.7.1.48). Catalysed by uridine kinase: EIA51_03235.
- CMP <=> CDP. ATP + CMP <=> ADP + CDP (R00512, EC 2.7.4.25). Catalysed by CMP/dCMP kinase: EIA51_08390.
- Cytidine => CMP. GTP + Cytidine <=> GDP + CMP (R00517, EC 2.7.1.48). Catalysed by uridine kinase: EIA51_03235.
- dUMP => dUDP. ATP + dUMP <=> ADP + dUDP (R02098, EC 2.7.4.9). Catalysed by dTMP kinase: EIA51_09490.
- dUMP => Deoxyuridine. dUMP + H2O <=> Deoxyuridine + Orthophosphate (R02102, EC 3.1.3.5). Catalysed by 5'/3'-nucleotidase: surE.
- Deoxyuridine => dUMP. ATP + Deoxyuridine <=> ADP + dUMP (R02099, EC 2.7.1.21). Catalysed by thymidine kinase: EIA51_01310.
- dCMP => Deoxycytidine. dCMP + H2O <=> Deoxycytidine + Orthophosphate (R01664, EC 3.1.3.5). Catalysed by 5'/3'-nucleotidase: surE.
- dCMP <=> dCDP. ATP + dCMP <=> ADP + dCDP (R01665, EC 2.7.4.25). Catalysed by CMP/dCMP kinase: EIA51_08390.
- dCTP => dUTP. dCTP + H2O <=> dUTP + Ammonia (R02325, EC 3.5.4.13). Catalysed by dCTP deaminase: EIA51_03240.
- dTMP => Thymidine. dTMP + H2O <=> Thymidine + Orthophosphate (R01569, EC 3.1.3.5). Catalysed by 5'/3'-nucleotidase: surE.
- Thymidine => dTMP. ATP + Thymidine <=> ADP + dTMP (R01567, EC 2.7.1.21). Catalysed by thymidine kinase: EIA51_01310.
- dTMP => Thymine. dTMP + H2O <=> Thymine + 2-Deoxy-D-ribose 1-phosphate (R12956, EC 3.2.2.10). Catalysed by pyrimidine/purine-5'-nucleotide nucleosidase: EIA51_06165.
- dTTP => dTMP. dTTP + H2O <=> dTMP + Diphosphate (R11323, EC 3.6.1.9, 3.6.1.-). Catalysed by nucleoside triphosphate diphosphatase: EIA51_00300; nucleoside triphosphate pyrophosphatase: EIA51_00550.
- Adenosine <=> Adenine. Adenosine + Orthophosphate <=> Adenine + alpha-D-Ribose 1-phosphate (R01561, EC 2.4.2.1). Catalysed by purine-nucleoside phosphorylase: deoD; purine-nucleoside/S-methyl-5'-thioadenosine phosphorylase / adenosine deaminase: pgeF.
- Xanthine => Xanthosine 5'-phosphate. Xanthosine 5'-phosphate + Diphosphate <=> Xanthine + 5-Phospho-alpha-D-ribose 1-diphosphate (R02142, EC 2.4.2.22, 2.4.2.8). Catalysed by hypoxanthine phosphoribosyltransferase: hpt; xanthine phosphoribosyltransferase: EIA51_00410.
- Xanthosine 5'-phosphate => Xanthosine. Xanthosine 5'-phosphate + H2O <=> Xanthosine + Orthophosphate (R02719, EC 3.1.3.5). Catalysed by 5'/3'-nucleotidase: surE.
- Xanthosine <=> Xanthine. Xanthosine + Orthophosphate <=> Xanthine + alpha-D-Ribose 1-phosphate (R02297, EC 2.4.2.1). Catalysed by purine-nucleoside phosphorylase: deoD.
- ATP => AMP. ATP + H2O <=> AMP + Diphosphate (R00087, EC 3.6.1.9). Catalysed by nucleoside triphosphate diphosphatase: EIA51_00300.
- ATP => dATP. ATP + Formate <=> dATP + CO2 + H2O (R11634, EC 1.1.98.6). Catalysed by ribonucleoside-triphosphate reductase (formate): EIA51_02735.
- GTP => GMP. GTP + H2O <=> GMP + Diphosphate (R00426, EC 3.6.1.9). Catalysed by nucleoside triphosphate diphosphatase: EIA51_00300.
- GTP => dGTP. GTP + Formate <=> dGTP + CO2 + H2O (R11633, EC 1.1.98.6). Catalysed by ribonucleoside-triphosphate reductase (formate): EIA51_02735.
- UTP => UMP. UTP + H2O <=> UMP + Diphosphate (R00662, EC 3.6.1.9, 3.6.1.-). Catalysed by nucleoside triphosphate diphosphatase: EIA51_00300; nucleoside triphosphate pyrophosphatase: EIA51_00550.
- UTP => dUTP. UTP + Formate <=> dUTP + CO2 + H2O (R11635, EC 1.1.98.6). Catalysed by ribonucleoside-triphosphate reductase (formate): EIA51_02735.
- CTP => CMP. CTP + H2O <=> CMP + Diphosphate (R00515, EC 3.6.1.9, 3.6.1.-). Catalysed by nucleoside triphosphate diphosphatase: EIA51_00300; nucleoside triphosphate pyrophosphatase: EIA51_00550.
- CTP => dCTP. CTP + Formate <=> dCTP + CO2 + H2O (R11636, EC 1.1.98.6). Catalysed by ribonucleoside-triphosphate reductase (formate): EIA51_02735.
- XTP => Xanthosine 5'-phosphate. XTP + H2O <=> Xanthosine 5'-phosphate + Diphosphate (R02720, EC 3.6.1.66). Catalysed by XTP/dITP diphosphohydrolase: rdgB (EIA51_09135).
- dIDP <=> dITP. ATP + dIDP <=> ADP + dITP (R03530, EC 2.7.4.6). Catalysed by nucleoside-diphosphate kinase: EIA51_09085.
- dITP => 2'-Deoxyinosine 5'-phosphate. dITP + H2O <=> 2'-Deoxyinosine 5'-phosphate + Diphosphate (R03531, EC 3.6.1.66). Catalysed by XTP/dITP diphosphohydrolase: rdgB.
- 2'-Deoxyinosine 5'-phosphate => Deoxyinosine. 2'-Deoxyinosine 5'-phosphate + H2O <=> Deoxyinosine + Orthophosphate (R12958, EC 3.1.3.5). Catalysed by 5'/3'-nucleotidase: surE.
- Deoxyinosine <=> Hypoxanthine. Deoxyinosine + Orthophosphate <=> Hypoxanthine + 2-Deoxy-D-ribose 1-phosphate (R02748, EC 2.4.2.1). Catalysed by purine-nucleoside phosphorylase: deoD.
- IDP <=> ITP. ATP + IDP <=> ADP + ITP (R00722, EC 2.7.4.6). Catalysed by nucleoside-diphosphate kinase: EIA51_09085.
- dAMP <=> dADP. ATP + dAMP <=> ADP + dADP (R01547, EC 2.7.4.3). Catalysed by adenylate kinase: EIA51_03790.
- dAMP => Deoxyadenosine. dAMP + H2O <=> Deoxyadenosine + Orthophosphate (R02088, EC 3.1.3.5). Catalysed by 5'/3'-nucleotidase: surE.
- Deoxyadenosine <=> Adenine. Deoxyadenosine + Orthophosphate <=> Adenine + 2-Deoxy-D-ribose 1-phosphate (R02557, EC 2.4.2.1). Catalysed by purine-nucleoside phosphorylase: deoD.

Modules complete in this genome
- Adenine ribonucleotide biosynthesis, IMP => ADP,ATP (M00049)
- Guanine ribonucleotide biosynthesis, IMP => GDP,GTP (M00050)
- Pyrimidine ribonucleotide biosynthesis, UMP => UDP/UTP,CDP/CTP (M00052)
- Deoxyribonucleotide biosynthesis, ADP/GDP/CDP/UDP => dATP/dGTP/dCTP/dUTP (M00053)
- Pyrimidine deoxyribonucleotide biosynthesis, UDP => dTTP (M00938)
